Degradation of aromatic compounds - Wolbachia endosymbiont of Delia radicum
KEGG pathway wej01220
Organism: Wolbachia endosymbiont of Delia radicum (Prokaryotes > Bacteria > Alphaproteobacteria > Wolbachia)
Projected from a reference pathway through KEGG orthologs, so not all of it need apply to this organism.
Class: Pathway map

Microorganisms are known to be capable of degrading diverse chemical substances including man-made chemicals in the environment that are mostly aromatic compounds. This diagram illustrates combination patterns of reaction modules for biodegradation of aromatic compounds, consisting of three main types of ring dihydroxylation modules, followed by meta- or ortho-cleavage modules, together with an optional preprocessing module for converting methyl group to carboxyl group on the aromatic ring.

Reactions:
  Phenol => 4-Hydroxybenzoate. 4-Hydroxybenzoate <=> Phenol + CO2 (R01238, EC 4.1.1.61). Catalysed by flavin prenyltransferase: L2227_03140.
